Metabolic pathways - Anopheles funestus (African malaria mosquito) (part 8 of 9)
KEGG pathway afun01100
Organism: Anopheles funestus (African malaria mosquito) (Eukaryotes > Animals > Insects > Diptera)
The steps and any description are KEGG's general ones. This genome's genes are matched to them by orthology.

Further reactions
* L-Metanephrine <=> 3-Methoxy-4-hydroxyphenylglycolaldehyde. L-Metanephrine + H2O + Oxygen <=> 3-Methoxy-4-hydroxyphenylglycolaldehyde + Hydrogen peroxide + Methylamine (R04894, EC 1.4.3.4). Catalysed by monoamine oxidase: shps.
* 3-Methoxy-4-hydroxyphenylglycolaldehyde <=> 3-Methoxy-4-hydroxymandelate. 3-Methoxy-4-hydroxyphenylglycolaldehyde + NAD+ + H2O <=> 3-Methoxy-4-hydroxymandelate + NADH + H+ (R04891, EC 1.2.1.5). Catalysed by aldehyde dehydrogenase (NAD(P)+): Aldh-III.
* 3-Methoxy-4-hydroxyphenylglycolaldehyde <=> 3-Methoxy-4-hydroxymandelate. 3-Methoxy-4-hydroxyphenylglycolaldehyde + NADP+ + H2O <=> 3-Methoxy-4-hydroxymandelate + NADPH + H+ (R04892, EC 1.2.1.5). Catalysed by aldehyde dehydrogenase (NAD(P)+): Aldh-III.
* 3,4-Dihydroxymandelaldehyde <=> 3,4-Dihydroxyphenylethyleneglycol. 3,4-Dihydroxyphenylethyleneglycol + NAD+ <=> 3,4-Dihydroxymandelaldehyde + NADH + H+ (R04880, EC 1.1.1.1). Catalysed by S-(hydroxymethyl)glutathione dehydrogenase / alcohol dehydrogenase: Fdh.
* 3,4-Dihydroxymandelaldehyde <=> 3,4-Dihydroxymandelate. 3,4-Dihydroxymandelaldehyde + NAD+ + H2O <=> 3,4-Dihydroxymandelate + NADH + H+ (R04882, EC 1.2.1.5). Catalysed by aldehyde dehydrogenase (NAD(P)+): Aldh-III.
* 3,4-Dihydroxymandelaldehyde <=> 3,4-Dihydroxymandelate. 3,4-Dihydroxymandelaldehyde + NADP+ + H2O <=> 3,4-Dihydroxymandelate + NADPH + H+ (R04883, EC 1.2.1.5). Catalysed by aldehyde dehydrogenase (NAD(P)+): Aldh-III.
* L-Normetanephrine <=> 3-Methoxy-4-hydroxyphenylglycolaldehyde. L-Normetanephrine + H2O + Oxygen <=> 3-Methoxy-4-hydroxyphenylglycolaldehyde + Ammonia + Hydrogen peroxide (R04893, EC 1.4.3.4). Catalysed by monoamine oxidase: shps.
* L-Glutamate 5-semialdehyde <=> L-Glutamate. L-Glutamate 5-semialdehyde + NAD+ + H2O <=> L-Glutamate + NADH + H+ (R00245, EC 1.2.1.88). Catalysed by 1-pyrroline-5-carboxylate dehydrogenase: P5CDh1.
* 3'-Phosphoadenylyl sulfate <=> Adenylyl sulfate. 3'-Phosphoadenylyl sulfate + H2O <=> Adenylyl sulfate + Orthophosphate (R00508, EC 3.1.3.7). Catalysed by 3'(2'), 5'-bisphosphate nucleotidase: 125762559; Golgi-resident PAP phosphatase: 125763099.
* D-Galactose <=> Galactitol. D-Galactose + NADH + H+ <=> Galactitol + NAD+ (R01093, EC 1.1.1.21). Catalysed by aldehyde reductase: 125761881, 125767348, 125767350, 125767353, 125767354, 125767355, 125767356.
* D-Galactose <=> Galactitol. D-Galactose + NADPH + H+ <=> Galactitol + NADP+ (R01095, EC 1.1.1.21). Catalysed by aldehyde reductase: 125761881, 125767348, 125767350, 125767353, 125767354, 125767355, 125767356.
* Lactose <=> alpha-D-Glucose + D-Galactose. Lactose + H2O <=> alpha-D-Glucose + D-Galactose (R01678, EC 3.2.1.23). Catalysed by beta-galactosidase: 125764236, 125764237, 125764238.
* 1-Alkyl-2-acylglycerol <=> 1-Alkyl-2-acylglycerophosphoethanolamine. CDP-ethanolamine + 1-Alkyl-2-acylglycerol <=> CMP + 1-Alkyl-2-acylglycerophosphoethanolamine (R06364, EC 2.7.8.1). Catalysed by ethanolaminephosphotransferase: 125762123, 125762311; choline/ethanolamine phosphotransferase: bbc.
* sn-Glycerol 3-phosphate <=> Glycerone phosphate. sn-Glycerol 3-phosphate + NAD+ <=> Glycerone phosphate + NADH + H+ (R00842, EC 1.1.1.8). Catalysed by glycerol-3-phosphate dehydrogenase (NAD+): Gpdh1 (125769251).
* sn-Glycerol 3-phosphate <=> Glycerol. ATP + Glycerol <=> ADP + sn-Glycerol 3-phosphate (R00847, EC 2.7.1.30). Catalysed by glycerol kinase: Gk2 (125765028), 125766005, Gk1 (125771155), mri (125771163).
* sn-Glycerol 3-phosphate <=> Glycerone phosphate. sn-Glycerol 3-phosphate + FAD <=> Glycerone phosphate + FADH2 (R00848, EC 1.1.5.3). Catalysed by glycerol-3-phosphate dehydrogenase: Gpo1 (125763169).
* Acylglycerone phosphate <=> O-Alkylglycerone phosphate. Acylglycerone phosphate + Long-chain alcohol <=> O-Alkylglycerone phosphate + Long-chain acid anion (R04311, EC 2.5.1.26). Catalysed by alkyldihydroxyacetonephosphate synthase: Agps (125760793).
* 1-Alkyl-2-acetyl-sn-glycerol <=> 2-Acetyl-1-alkyl-sn-glycero-3-phosphocholine. CDP-choline + 1-Alkyl-2-acetyl-sn-glycerol <=> CMP + 2-Acetyl-1-alkyl-sn-glycero-3-phosphocholine (R04321, EC 2.7.8.2). Catalysed by choline/ethanolamine phosphotransferase: bbc.
* 2-Acetyl-1-alkyl-sn-glycero-3-phosphocholine <=> 1-Organyl-2-lyso-sn-glycero-3-phosphocholine. Acetyl-CoA + 1-Organyl-2-lyso-sn-glycero-3-phosphocholine <=> CoA + 2-Acetyl-1-alkyl-sn-glycero-3-phosphocholine (R03437, EC 2.3.1.67). Catalysed by lysophosphatidylcholine acyltransferase / lyso-PAF acetyltransferase: 125770859, 125770895.
* 1-Organyl-2-lyso-sn-glycero-3-phosphocholine <=> 1-Radyl-2-acyl-sn-glycero-3-phosphocholine. Acyl-CoA + 1-Organyl-2-lyso-sn-glycero-3-phosphocholine <=> CoA + 1-Radyl-2-acyl-sn-glycero-3-phosphocholine (R03438, EC 2.3.1.23). Catalysed by lysophosphatidylcholine acyltransferase / lyso-PAF acetyltransferase: 125770859, 125770895.
* 1-Organyl-2-lyso-sn-glycero-3-phosphocholine <=> 1-Radyl-2-acyl-sn-glycero-3-phosphocholine. 1-Radyl-2-acyl-sn-glycero-3-phosphocholine + H2O <=> 1-Organyl-2-lyso-sn-glycero-3-phosphocholine + Carboxylate (R07387, EC 3.1.1.4). Catalysed by secretory phospholipase A2: 125766548, GXIVsPLA2, 125768727, 125768728, 125771556; calcium-independent phospholipase A2: iPLA2-VIA.
* 2-Acetyl-1-alkyl-sn-glycero-3-phosphocholine <=> 1-Organyl-2-lyso-sn-glycero-3-phosphocholine. 2-Acetyl-1-alkyl-sn-glycero-3-phosphocholine + H2O <=> 1-Organyl-2-lyso-sn-glycero-3-phosphocholine + Acetate (R04452, EC 3.1.1.47). Catalysed by platelet-activating factor acetylhydrolase IB subunit alpha: Lis-1 (125770206); platelet-activating factor acetylhydrolase IB subunit beta/gamma: Paf-AHalpha (125773513).
* 1,2-Diacyl-sn-glycerol <=> Phosphatidate. ATP + 1,2-Diacyl-sn-glycerol <=> ADP + Phosphatidate (R02240, EC 2.7.1.107). Catalysed by diacylglycerol kinase (ATP): rdgA (125760558), 125763820, 125764273, Dgk (125771134), Dgkepsilon (125771152).
* N-Acetyl-D-glucosamine 6-phosphate <=> D-Glucosamine 6-phosphate. N-Acetyl-D-glucosamine 6-phosphate + H2O <=> D-Glucosamine 6-phosphate + Acetate (R02059, EC 3.5.1.25). Catalysed by N-acetylglucosamine-6-phosphate deacetylase: 125765323.
* cis-4-Hydroxy-D-proline <=> 1-Pyrroline-4-hydroxy-2-carboxylate. cis-4-Hydroxy-D-proline + Oxygen <=> 1-Pyrroline-4-hydroxy-2-carboxylate + Hydrogen peroxide (R04221, EC 1.4.3.3). Catalysed by D-amino-acid oxidase: 125765853, Daao2.
* 3-(Methylthio)propanoate <=> 1,2-Dihydroxy-5-(methylthio)pent-1-en-3-one. 1,2-Dihydroxy-5-(methylthio)pent-1-en-3-one + Oxygen <=> 3-(Methylthio)propanoate + Formate + CO (R07363, EC 1.13.11.53). Catalysed by 1,2-dihydroxy-3-keto-5-methylthiopentene dioxygenase: Adi1.
* Phytic acid <=> 1-Diphosinositol pentakisphosphate. ATP + Phytic acid <=> ADP + 1-Diphosinositol pentakisphosphate (R05799, EC 2.7.4.24). Catalysed by inositol-hexakisphosphate/diphosphoinositol-pentakisphosphate 1-kinase: l(1)G0196 (125772277).
* 1-Diphosinositol pentakisphosphate <=> 1D-myo-Inositol 1,5-bis(diphosphate) 2,3,4,6-tetrakisphosphate. ATP + 1-Diphosinositol pentakisphosphate <=> ADP + 1D-myo-Inositol 1,5-bis(diphosphate) 2,3,4,6-tetrakisphosphate (R10548, EC 2.7.4.21). Catalysed by inositol-hexakisphosphate 5-kinase: Ip6k (125769613).
* Phytic acid <=> 5-PP-InsP5. ATP + Phytic acid <=> ADP + 5-PP-InsP5 (R09087, EC 2.7.4.21). Catalysed by inositol-hexakisphosphate 5-kinase: Ip6k.
* 5-PP-InsP5 <=> 1D-myo-Inositol 1,5-bis(diphosphate) 2,3,4,6-tetrakisphosphate. ATP + 5-PP-InsP5 <=> ADP + 1D-myo-Inositol 1,5-bis(diphosphate) 2,3,4,6-tetrakisphosphate (R08964, EC 2.7.4.24). Catalysed by inositol-hexakisphosphate/diphosphoinositol-pentakisphosphate 1-kinase: l(1)G0196.
* 1-Acylglycerol <=> 1-Acyl-sn-glycerol 3-phosphate. ATP + 1-Acylglycerol <=> ADP + 1-Acyl-sn-glycerol 3-phosphate (R02757, EC 2.7.1.94). Catalysed by acylglycerol kinase: Mulk (125768016).
* 1-Acylglycerol <=> 1,2-Diacyl-sn-glycerol. Acyl-CoA + 1-Acylglycerol <=> CoA + 1,2-Diacyl-sn-glycerol (R03755, EC 2.3.1.22). Catalysed by 2-acylglycerol O-acyltransferase 2: 125769293.
* 1-Acylglycerol <=> 1,2-Diacyl-sn-glycerol. 2,3-Dehydroacyl-CoA + 1-Acylglycerol <=> CoA + 1,2-Diacyl-sn-glycerol (R03756, EC 2.3.1.22). Catalysed by 2-acylglycerol O-acyltransferase 2: 125769293.
* Globotriaosylceramide <=> Globoside. H2O + Globoside <=> N-Acetyl-D-galactosamine + Globotriaosylceramide (R05963, EC 3.2.1.52). Catalysed by hexosaminidase: Hexo2, 125761641, Hexo1.
* Globoside <=> IV4-alpha-Gal-Gb4Cer. UDP-D-galactose + Globoside <=> UDP + IV4-alpha-Gal-Gb4Cer (R11376, EC 2.4.1.228). Catalysed by lactosylceramide 4-alpha-galactosyltransferase: 125774988.
* NORint <=> NOR2 antigen. UDP-D-galactose + NORint <=> UDP + NOR2 antigen (R11377, EC 2.4.1.228). Catalysed by lactosylceramide 4-alpha-galactosyltransferase: 125774988.
* GM2 <=> GM1. GM1 + H2O <=> GM2 + D-Galactose (R06010, EC 3.2.1.23). Catalysed by beta-galactosidase: 125764236, 125764237, 125764238.
* GM3 <=> GM2. GM2 + H2O <=> GM3 + N-Acetyl-D-galactosamine (R06004, EC 3.2.1.52). Catalysed by hexosaminidase: Hexo2, 125761641, Hexo1.
* Phosphatidylethanolamine <=> Phosphatidate. Phosphatidylethanolamine + H2O <=> Ethanolamine + Phosphatidate (R02051, EC 3.1.4.4). Catalysed by phospholipase D1/2: Pld; phospholipase D3/4: 125767269.
* CDP-diacylglycerol <=> Phosphatidylglycerophosphate. CDP-diacylglycerol + sn-Glycerol 3-phosphate <=> CMP + Phosphatidylglycerophosphate (R01801, EC 2.7.8.5). Catalysed by CDP-diacylglycerol---glycerol-3-phosphate 3-phosphatidyltransferase: PGS1 (125765266).
* CDP-diacylglycerol + Phosphatidylglycerol <=> Cardiolipin. Phosphatidylglycerol + CDP-diacylglycerol <=> Cardiolipin + CMP (R02030, EC 2.7.8.41). Catalysed by cardiolipin synthase (CMP-forming): CLS (125769887).
* D-Glucose 6-phosphate <=> D-Glucose. ATP + D-Glucose <=> ADP + D-Glucose 6-phosphate (R00299, EC 2.7.1.1). Catalysed by hexokinase: Hex-A.
* D-Glucose 6-phosphate <=> D-Glucose. D-Glucose 6-phosphate + H2O <=> D-Glucose + Orthophosphate (R00303, EC 3.1.3.9). Catalysed by glucose-6-phosphatase: G6P.
* D-Glucose 6-phosphate <=> D-Fructose 6-phosphate (R00771, EC 5.3.1.9). Catalysed by glucose-6-phosphate isomerase: Pgi.
* D-Glucose 6-phosphate <=> 1D-myo-Inositol 3-phosphate (R07324, EC 5.5.1.4). Catalysed by myo-inositol-1-phosphate synthase: Inos (125770183).
* D-Ornithine <=> 5-Amino-2-oxopentanoic acid. D-Ornithine + H2O + Oxygen <=> 5-Amino-2-oxopentanoic acid + Ammonia + Hydrogen peroxide (R02457, EC 1.4.3.3). Catalysed by D-amino-acid oxidase: 125765853, Daao2.
* Lactosylceramide <=> Glucosylceramide. Lactosylceramide + H2O <=> Glucosylceramide + D-Galactose (R03355, EC 3.2.1.23). Catalysed by beta-galactosidase: 125764236, 125764237, 125764238.
* Lactosylceramide sulfate <=> Gangliotriaosylceramide-II3 sulfate. Gangliotriaosylceramide-II3 sulfate + H2O <=> Lactosylceramide sulfate + N-Acetyl-D-galactosamine (R12963, EC 3.2.1.52). Catalysed by hexosaminidase: Hexo2, 125761641, Hexo1.
* Glutathione <=> Cys-Gly. Glutathione + H2O <=> Cys-Gly + L-Glutamate (R00494, EC 3.4.19.13). Catalysed by gamma-glutamyltranspeptidase / glutathione hydrolase / leukotriene-C4 hydrolase: 125761234, 125761778, 125774917.
* Cys-Gly <=> Glycine + L-Cysteine. Cys-Gly + H2O <=> L-Cysteine + Glycine (R00899, EC 3.4.11.1, 3.4.11.2). Catalysed by leucyl aminopeptidase: Dip-B (125764219); aminopeptidase N: 125760886, 125760887, 125760888, 125762763, 125764948, 125767755, 125768737, 125770424, 125770429, 125770432, SP1029 (125772431); cytosol aminopeptidase: 125761223, 125764646, 125765368.
* Glutathione <=> (5-L-Glutamyl)-L-amino acid. Glutathione + L-Amino acid <=> Cys-Gly + (5-L-Glutamyl)-L-amino acid (R01262, EC 2.3.2.2). Catalysed by gamma-glutamyltranspeptidase / glutathione hydrolase / leukotriene-C4 hydrolase: 125761234, 125761778, 125774917.
* (5-L-Glutamyl)-L-amino acid <=> 5-Oxoproline. (5-L-Glutamyl)-L-amino acid <=> 5-Oxoproline + L-Amino acid (R03749, EC 4.3.2.9). Catalysed by gamma-glutamylcyclotransferase: 125769978.
* Glutathione <=> R-S-Glutathione. RX + Glutathione <=> Halide + R-S-Glutathione (R03522, EC 2.5.1.18). Catalysed by glutathione S-transferase: 125760821, 125760825, 125760826, 125760828, 125760829, 125760831, 125760833, GstT3 (125760996), 125761303, 125761308, 125761313, 125761314, 125761315, 125761316, 125763585, 125763873, 125763977, 125763982, 125763983, 125763984, 125763985, 125763986, 125766158, 125770357, Mgstl (125771765), 125771770, gfzf (125772407), 125773496; prostaglandin-H2 D-isomerase / glutathione transferase: GstS1 (125769461).
* R-S-Glutathione <=> R-S-Cysteinylglycine. R-S-Glutathione + H2O <=> R-S-Cysteinylglycine + L-Glutamate (R03916, EC 2.3.2.2). Catalysed by gamma-glutamyltranspeptidase / glutathione hydrolase / leukotriene-C4 hydrolase: 125761234, 125761778, 125774917.
* R-S-Cysteinylglycine <=> S-Substituted L-cysteine. R-S-Cysteinylglycine + H2O <=> S-Substituted L-cysteine + Glycine (R04951, EC 3.4.11.1, 3.4.11.2). Catalysed by leucyl aminopeptidase: Dip-B; aminopeptidase N: 125760886, 125760887, 125760888, 125762763, 125764948, 125767755, 125768737, 125770424, 125770429, 125770432, SP1029; cytosol aminopeptidase: 125761223, 125764646, 125765368.
* Glutathione <=> 5-Oxoproline + Cys-Gly. Glutathione <=> Cys-Gly + 5-Oxoproline (R11861, EC 4.3.2.7). Catalysed by glutathione-specific gamma-glutamylcyclotransferase: 125763118, 125764351.
* Glutathione disulfide <=> Glutathione. Hydrogen peroxide + 2 Glutathione <=> Glutathione disulfide + 2 H2O (R00274, EC 1.11.1.9). Catalysed by glutathione peroxidase: 125761849, 125761850.
* Glutathione disulfide <=> Glutathione. Lipid hydroperoxide + 2 Glutathione <=> Lipid + Glutathione disulfide + 2 H2O (R03167, EC 1.11.1.12). Catalysed by phospholipid-hydroperoxide glutathione peroxidase: 125765397.
* Glutathione disulfide <=> Glutathione. 2 Glutathione + ROOH <=> Glutathione disulfide + H2O + ROH (R12578, EC 1.11.1.27). Catalysed by peroxiredoxin 6: Prx6a.
* Paragloboside <=> IV4Gala-nLc4-Cer. UDP-D-galactose + Paragloboside <=> UDP + IV4Gala-nLc4-Cer (R11375, EC 2.4.1.228). Catalysed by lactosylceramide 4-alpha-galactosyltransferase: 125774988.
* Dolichyl diphosphate <=> Dolichyl phosphate. Dolichyl diphosphate + H2O <=> Dolichyl phosphate + Orthophosphate (R01004, EC 3.6.1.43). Catalysed by dolichyldiphosphatase: 125765735.
* Peptide <=> L-Proline. Peptide + H2O <=> L-Proline + Peptide (R00135, EC 3.4.11.5). Catalysed by cytosol aminopeptidase: 125761223, 125764646, 125765368.
* Pyridoxal <=> Pyridoxal phosphate. Pyridoxal phosphate + H2O <=> Pyridoxal + Orthophosphate (R00173, EC 3.1.3.74). Catalysed by pyridoxal phosphate phosphatase PHOSPHO2: 125761450.
* L-Asparagine <=> L-Aspartate. L-Asparagine + H2O <=> L-Aspartate + Ammonia (R00485, EC 3.5.1.1). Catalysed by L-asparaginase / beta-aspartyl-peptidase: 125770312.
* L-Asparagine <=> L-Aspartate. ATP + L-Aspartate + L-Glutamine + H2O <=> AMP + Diphosphate + L-Asparagine + L-Glutamate (R00578, EC 6.3.5.4). Catalysed by asparagine synthase (glutamine-hydrolysing): AsnS (125762577).
* IDP <=> IMP. IDP + H2O <=> IMP + Orthophosphate (R00961, EC 3.6.1.6). Catalysed by ectonucleoside triphosphate diphosphohydrolase 5/6: NTPase; soluble calcium-activated nucleotidase 1: 125761535.
* ITP <=> IMP. ITP + H2O <=> IMP + Diphosphate (R00720, EC 3.6.1.66). Catalysed by XTP/dITP diphosphohydrolase: 125763336.
* ITP <=> IDP. ATP + IDP <=> ADP + ITP (R00722, EC 2.7.4.6). Catalysed by nucleoside-diphosphate kinase: awd, 125768941.
* Ethanol <=> Acetaldehyde. Ethanol + NADP+ <=> Acetaldehyde + NADPH + H+ (R00746, EC 1.1.1.2). Catalysed by alcohol dehydrogenase (NADP+): 125775103.
* Ethanol <=> Acetaldehyde. Ethanol + NAD+ <=> Acetaldehyde + NADH + H+ (R00754, EC 1.1.1.1). Catalysed by S-(hydroxymethyl)glutathione dehydrogenase / alcohol dehydrogenase: Fdh.
* D-Sorbitol <=> D-Fructose. D-Sorbitol + NAD+ <=> D-Fructose + NADH + H+ (R00875, EC 1.1.1.14). Catalysed by L-iditol 2-dehydrogenase: 125761724, 125761725, 125761726, 125761727.
* P1,P4-Bis(5'-uridyl) tetraphosphate <=> UTP. P1,P4-Bis(5'-uridyl) tetraphosphate + H2O <=> UTP + UMP (R00969, EC 3.6.1.17). Catalysed by bis(5'-nucleosidyl)-tetraphosphatase: Apf.
* Dolichyl phosphate D-mannose <=> GDP-mannose + Dolichyl phosphate. GDP-mannose + Dolichyl phosphate <=> GDP + Dolichyl phosphate D-mannose (R01009, EC 2.4.1.83). Catalysed by dolichol-phosphate mannosyltransferase: Dpm1 (125763658); dolichol-phosphate mannosyltransferase subunit 3: Dpm3 (125764785).
* D-Ribose <=> D-Ribose 5-phosphate. ATP + D-Ribose <=> ADP + D-Ribose 5-phosphate (R01051, EC 2.7.1.15). Catalysed by ribokinase: 125764656.
* ADP-ribose <=> D-Ribose 5-phosphate. ADP-ribose + H2O <=> AMP + D-Ribose 5-phosphate (R01054, EC 3.6.1.13). Catalysed by ADP-ribose diphosphatase: 125770487.
* Histamine <=> L-Histidine. L-Histidine <=> Histamine + CO2 (R01167, EC 4.1.1.22). Catalysed by histidine decarboxylase: Hdc (125764464).
* P1,P4-Bis(5'-guanosyl) tetraphosphate <=> GTP. P1,P4-Bis(5'-guanosyl) tetraphosphate + H2O <=> GTP + GMP (R01232, EC 3.6.1.17). Catalysed by bis(5'-nucleosidyl)-tetraphosphatase: Apf.
* 2-Oxosuccinamate <=> Oxaloacetate. 2-Oxosuccinamate + H2O <=> Oxaloacetate + Ammonia (R00348, EC 3.5.1.3). Catalysed by omega-amidase: 125762919, 125762920, 125774896.
* Acyl-[acyl-carrier protein] <=> trans-2,3-Dehydroacyl-[acyl-carrier protein]. Acyl-[acyl-carrier protein] + NADP+ <=> trans-2,3-Dehydroacyl-[acyl-carrier protein] + NADPH + H+ (R01404, EC 1.3.1.-). Catalysed by fatty acid synthase, animal type: FASN3, 125761106, 125761107, FASN1; mitochondrial enoyl-[acyl-carrier protein] reductase / trans-2-enoyl-CoA reductase: 125770224.
* D-Xylose <=> D-Xylonolactone. D-Xylose + NADP+ <=> D-Xylonolactone + NADPH + H+ (R01430, EC 1.1.1.179). Catalysed by dihydrodiol dehydrogenase / D-xylose 1-dehydrogenase (NADP): 125763959, 125766147.
* D-Xylose <=> Xylitol. Xylitol + NADP+ <=> D-Xylose + NADPH + H+ (R01431, EC 1.1.1.21). Catalysed by aldehyde reductase: 125761881, 125767348, 125767350, 125767353, 125767354, 125767355, 125767356.
* Deoxycytidine <=> dCMP. dCMP + H2O <=> Deoxycytidine + Orthophosphate (R01664, EC 3.1.3.5, 3.1.3.89). Catalysed by 5'-nucleotidase: Nt5b, 125768206; 5'-deoxynucleotidase: 125762645; 5'-nucleotidase: 125766475.
* Deoxycytidine <=> dCMP. ATP + Deoxycytidine <=> ADP + dCMP (R01666, EC 2.7.1.145). Catalysed by deoxynucleoside kinase: 125774874.
* Pyridoxal <=> Pyridoxamine. Pyridoxamine + H2O + Oxygen <=> Pyridoxal + Ammonia + Hydrogen peroxide (R01710, EC 1.4.3.5). Catalysed by pyridoxamine 5'-phosphate oxidase: 125764350.
* Pyridoxal <=> Pyridoxine. Pyridoxine + Oxygen <=> Pyridoxal + Hydrogen peroxide (R01711, EC 1.4.3.5). Catalysed by pyridoxamine 5'-phosphate oxidase: 125764350.
* (R)-S-Lactoylglutathione <=> (R)-Lactate. (R)-S-Lactoylglutathione + H2O <=> Glutathione + (R)-Lactate (R01736, EC 3.1.2.6). Catalysed by hydroxyacylglutathione hydrolase: tzn (125764304).
* D-Sorbitol <=> alpha-D-Glucose. D-Sorbitol + NADP+ <=> alpha-D-Glucose + NADPH + H+ (R01787, EC 1.1.1.21). Catalysed by aldehyde reductase: 125761881, 125767348, 125767350, 125767353, 125767354, 125767355, 125767356.
* D-Glucosamine <=> D-Glucosamine 6-phosphate. ATP + D-Glucosamine <=> ADP + D-Glucosamine 6-phosphate (R01961, EC 2.7.1.1). Catalysed by hexokinase: Hex-A.
* Imidazole-4-acetaldehyde <=> Imidazole-4-acetate. Imidazole-4-acetaldehyde + NAD+ + H2O <=> Imidazole-4-acetate + NADH + H+ (R04065, EC 1.2.1.3). Catalysed by aldehyde dehydrogenase (NAD+): 125761710, Aldh, 125766128; aldehyde dehydrogenase family 7 member A1: Aldh7A1.
* N-Methylhistamine <=> Methylimidazole acetaldehyde. N-Methylhistamine + H2O + Oxygen <=> Methylimidazole acetaldehyde + Ammonia + Hydrogen peroxide (R04674, EC 1.4.3.4). Catalysed by monoamine oxidase: shps.
* Methylimidazole acetaldehyde <=> Methylimidazoleacetic acid. Methylimidazole acetaldehyde + NAD+ + H2O <=> Methylimidazoleacetic acid + NADH + H+ (R04996, EC 1.2.1.5). Catalysed by aldehyde dehydrogenase (NAD(P)+): Aldh-III.
* 5alpha-Pregnane-3,20-dione <=> Progesterone. 5alpha-Pregnane-3,20-dione + NADP+ <=> Progesterone + NADPH + H+ (R02208, EC 1.3.1.22). Catalysed by 3-oxo-5-alpha-steroid 4-dehydrogenase 3 / polyprenol reductase: 125767823.
* Arachidonate <=> Phosphatidylcholine. Phosphatidylcholine + H2O <=> 1-Acyl-sn-glycero-3-phosphocholine + Arachidonate (R01317, EC 3.1.1.4). Catalysed by secretory phospholipase A2: 125766548, GXIVsPLA2, 125768727, 125768728, 125771556; calcium-independent phospholipase A2: iPLA2-VIA.
* Prostaglandin D2 <=> Prostaglandin H2. Prostaglandin H2 <=> Prostaglandin D2 (R02266, EC 5.3.99.2). Catalysed by prostaglandin-H2 D-isomerase / glutathione transferase: GstS1.
* Nicotinamide-beta-riboside <=> Nicotinamide. Nicotinamide-beta-riboside + Orthophosphate <=> Nicotinamide + alpha-D-Ribose 1-phosphate (R02294, EC 2.4.2.1). Catalysed by purine-nucleoside phosphorylase: 125769292, 125769296.
* Nicotinamide-beta-riboside <=> Nicotinamide D-ribonucleotide. Nicotinamide D-ribonucleotide + H2O <=> Nicotinamide-beta-riboside + Orthophosphate (R02323, EC 3.1.3.5). Catalysed by 5'-nucleotidase: Nt5b, 125768206; 5'-nucleotidase: 125766475.
* Nicotinamide D-ribonucleotide <=> NAD+. ATP + Nicotinamide D-ribonucleotide <=> Diphosphate + NAD+ (R00137, EC 2.7.7.1, 2.7.7.18). Catalysed by nicotinamide mononucleotide adenylyltransferase: Nmnat.
* Bilirubin <=> Bilirubin beta-diglucuronide. 2 UDP-glucuronate + Bilirubin <=> 2 UDP + Bilirubin beta-diglucuronide (R02389, EC 2.4.1.17). Catalysed by glucuronosyltransferase: 125762066, 125762508, 125762827, 125762828, 125764321, 125764497, 125766238, 125766255, 125768060, 125769146, 125769247, 125769249, 125771154, 125771230, 125771231, 125771232, 125771308, 125771881.
* Bilirubin <=> Biliverdin. Bilirubin + NAD+ <=> Biliverdin + NADH + H+ (R02391, EC 1.3.1.24). Catalysed by biliverdin reductase / flavin reductase: 125760443.
* Bilirubin <=> Biliverdin. Bilirubin + NADP+ <=> Biliverdin + NADPH + H+ (R02393, EC 1.3.1.24). Catalysed by biliverdin reductase / flavin reductase: 125760443.
* Cysteamine <=> Hypotaurine. Cysteamine + Oxygen <=> Hypotaurine (R02467, EC 1.13.11.19). Catalysed by cysteamine dioxygenase: 125771188.
* Deoxycytidine <=> Deoxyuridine. Deoxycytidine + H2O <=> Deoxyuridine + Ammonia (R02485, EC 3.5.4.5). Catalysed by cytidine deaminase: 125763602.
* Deoxyuridine <=> dUMP. ATP + Deoxyuridine <=> ADP + dUMP (R02099, EC 2.7.1.145). Catalysed by deoxynucleoside kinase: 125774874.
* Deoxyuridine <=> dUMP. dUMP + H2O <=> Deoxyuridine + Orthophosphate (R02102, EC 3.1.3.5, 3.1.3.89). Catalysed by 5'-nucleotidase: Nt5b, 125768206; 5'-deoxynucleotidase: 125762645; 5'-nucleotidase: 125766475.
* Deoxyuridine <=> Uracil. Deoxyuridine + Orthophosphate <=> Uracil + 2-Deoxy-D-ribose 1-phosphate (R02484, EC 2.4.2.3, 2.4.2.1). Catalysed by uridine phosphorylase: 125769851; purine-nucleoside phosphorylase: 125769292, 125769296.
* Cinnamoyl-CoA <=> trans-Cinnamate. ATP + trans-Cinnamate + CoA <=> AMP + Diphosphate + Cinnamoyl-CoA (R02255, EC 6.2.1.12). Catalysed by 4-coumarate--CoA ligase: 125761665, 125761667, 125761668, 125762554, pdgy.
* (R)-Lactaldehyde <=> Methylglyoxal. (R)-Lactaldehyde + NAD+ <=> Methylglyoxal + NADH + H+ (R02527, EC 1.1.1.79). Catalysed by glyoxylate/hydroxypyruvate reductase: 125762444, 125762445, 125765092.
* (R)-S-Lactoylglutathione <=> Methylglyoxal. (R)-S-Lactoylglutathione <=> Glutathione + Methylglyoxal (R02530, EC 4.4.1.5). Catalysed by lactoylglutathione lyase: Glo1 (125768425).
* Prostaglandin E2 <=> Prostaglandin H2. Prostaglandin H2 <=> Prostaglandin E2 (R02265, EC 5.3.99.3). Catalysed by microsomal prostaglandin-E synthase 2: Su(P) (125770977); cytosolic prostaglandin-E synthase: p23 (125768515).
* N-Trimethyl-2-aminoethylphosphonate <=> CMP-N-trimethyl-2-aminoethylphosphonate. CTP + N-Trimethyl-2-aminoethylphosphonate <=> Diphosphate + CMP-N-trimethyl-2-aminoethylphosphonate (R02590, EC 2.7.7.15). Catalysed by choline-phosphate cytidylyltransferase: 125765791.
* CMP-N-trimethyl-2-aminoethylphosphonate <=> Diacylglyceryl-N-trimethyl-2-aminoethylphosphonate. CMP-N-trimethyl-2-aminoethylphosphonate + 1,2-Diacyl-sn-glycerol <=> CMP + Diacylglyceryl-N-trimethyl-2-aminoethylphosphonate (R04922, EC 2.7.8.2). Catalysed by choline/ethanolamine phosphotransferase: bbc.
* beta-D-Fructose 6-phosphate <=> alpha-D-Glucose 6-phosphate. alpha-D-Glucose 6-phosphate <=> beta-D-Fructose 6-phosphate (R02740, EC 5.3.1.9). Catalysed by glucose-6-phosphate isomerase: Pgi.
* 2-Deoxy-D-ribose 5-phosphate <=> D-Glyceraldehyde 3-phosphate. 2-Deoxy-D-ribose 5-phosphate <=> D-Glyceraldehyde 3-phosphate + Acetaldehyde (R01066, EC 4.1.2.4). Catalysed by deoxyribose-phosphate aldolase: Dera (125763966).
* 2-Deoxy-D-ribose 5-phosphate <=> Deoxyribose. 2-Deoxy-D-ribose 5-phosphate + ADP <=> Deoxyribose + ATP (R02750, EC 2.7.1.15). Catalysed by ribokinase: 125764656.
* P1,P4-Bis(5'-xanthosyl) tetraphosphate <=> XTP. P1,P4-Bis(5'-xanthosyl) tetraphosphate + H2O <=> XTP + Xanthosine 5'-phosphate (R02805, EC 3.6.1.17). Catalysed by bis(5'-nucleosidyl)-tetraphosphatase: Apf.
* XTP <=> Xanthosine 5'-phosphate. XTP + H2O <=> Xanthosine 5'-phosphate + Diphosphate (R02720, EC 3.6.1.66). Catalysed by XTP/dITP diphosphohydrolase: 125763336.
* 5-Hydroxyindoleacetaldehyde <=> Serotonin. Serotonin + H2O + Oxygen <=> 5-Hydroxyindoleacetaldehyde + Ammonia + Hydrogen peroxide (R02908, EC 1.4.3.4). Catalysed by monoamine oxidase: shps.
* Pantetheine <=> Pantetheine 4'-phosphate. ATP + Pantetheine <=> ADP + Pantetheine 4'-phosphate (R02971, EC 2.7.1.33). Catalysed by type II pantothenate kinase: 125761646, fbl.
* Leukotriene B4 <=> Leukotriene A4. Leukotriene A4 + H2O <=> Leukotriene B4 (R03057, EC 3.3.2.6). Catalysed by leukotriene-A4 hydrolase: 125764830.
* 5(S)-HPETE <=> 5(S)-HETE. 2 Glutathione + 5(S)-HPETE <=> Glutathione disulfide + 5(S)-HETE + H2O (R07034, EC 1.11.1.12). Catalysed by phospholipid-hydroperoxide glutathione peroxidase: 125765397.
* 3-Mercaptolactate <=> Mercaptopyruvate. 3-Mercaptolactate + NAD+ <=> Mercaptopyruvate + NADH + H+ (R03104, EC 1.1.1.27). Catalysed by L-lactate dehydrogenase: 125772317.
* 4-Trimethylammoniobutanal <=> 4-Trimethylammoniobutanoate. 4-Trimethylammoniobutanal + NAD+ + H2O <=> 4-Trimethylammoniobutanoate + NADH + H+ (R03283, EC 1.2.1.3). Catalysed by aldehyde dehydrogenase (NAD+): 125761710, Aldh, 125766128; aldehyde dehydrogenase family 7 member A1: Aldh7A1.
* 4-Trimethylammoniobutanoate <=> Carnitine. 4-Trimethylammoniobutanoate + 2-Oxoglutarate + Oxygen <=> Carnitine + Succinate + CO2 (R02397, EC 1.14.11.1). Catalysed by gamma-butyrobetaine dioxygenase: 125762890, Tmlh (125770944).
* Pseudouridine <=> Pseudouridine 5'-phosphate. ATP + Pseudouridine <=> ADP + Pseudouridine 5'-phosphate (R03315, EC 2.7.1.83). Catalysed by pseudouridylate synthase / pseudouridine kinase: 125762692.
* Protein lysine <=> Procollagen 5-hydroxy-L-lysine. Protein lysine + 2-Oxoglutarate + Oxygen <=> Procollagen 5-hydroxy-L-lysine + Succinate + CO2 (R03376, EC 1.14.11.4). Catalysed by procollagen-lysine,2-oxoglutarate 5-dioxygenase, invertebrate: Plod (125764597).
* Procollagen 5-hydroxy-L-lysine <=> 5-(D-Galactosyloxy)-L-lysine-procollagen. UDP-alpha-D-galactose + Procollagen 5-hydroxy-L-lysine <=> UDP + 5-(D-Galactosyloxy)-L-lysine-procollagen (R03380, EC 2.4.1.50). Catalysed by collagen beta-1,O-galactosyltransferase: 125768645.
* L-Hydroxylysine <=> 5-Phosphooxy-L-lysine. GTP + L-Hydroxylysine <=> GDP + 5-Phosphooxy-L-lysine (R03378, EC 2.7.1.81). Catalysed by hydroxylysine kinase: 125774644.
* 1-(1-Alkenyl)-sn-glycero-3-phosphoethanolamine <=> sn-Glycero-3-phosphoethanolamine. 1-(1-Alkenyl)-sn-glycero-3-phosphoethanolamine + H2O <=> Aldehyde + sn-Glycero-3-phosphoethanolamine (R03415, EC 3.3.2.2). Catalysed by alkenylglycerophosphocholine hydrolase: 125775213.
* Phylloquinone <=> Vitamin K1 epoxide. Phylloquinone + Oxidized dithiothreitol + H2O <=> Vitamin K1 epoxide + Dithiothreitol (R03511, EC 1.17.4.4). Catalysed by vitamin-K-epoxide reductase (warfarin-sensitive): Vkor (125767986).
* Vitamin K1 epoxide <=> Phylloquinol. Gla protein + Vitamin K1 epoxide + H2O <=> Gla protein precursor + Phylloquinol + CO2 + Oxygen (R05144, EC 4.1.1.90). Catalysed by vitamin K-dependent gamma-carboxylase: 125772046.
* 2-Hydroxyglutarate <=> 2-Oxoglutarate. 2-Hydroxyglutarate + FAD <=> 2-Oxoglutarate + FADH2 (R03534, EC 1.1.99.2). Catalysed by 2-hydroxyglutarate dehydrogenase: L2HGDH (125763484).
* Carbamate <=> Carbamoyl phosphate. ATP + Carbamate <=> ADP + Carbamoyl phosphate (R01395, EC 6.3.5.5). Catalysed by carbamoyl-phosphate synthase / aspartate carbamoyltransferase / dihydroorotase: rudimentary.
* Hydrogen selenide <=> Selenophosphoric acid. ATP + Hydrogen selenide + H2O <=> AMP + Selenophosphoric acid + Orthophosphate (R03595, EC 2.7.9.3). Catalysed by selenide, water dikinase: Sps1 (125766251), 125769438.
* Selenophosphoric acid <=> L-Selenocysteinyl-tRNA(Sec). O-Phosphoseryl-tRNA(Sec) + Selenophosphoric acid + H2O <=> L-Selenocysteinyl-tRNA(Sec) + 2 Orthophosphate (R08224, EC 2.9.1.2). Catalysed by O-phospho-L-seryl-tRNASec:L-selenocysteinyl-tRNA synthase: 125762914.
* Linoleate <=> Phosphatidylcholine. Phosphatidylcholine + H2O <=> 1-Acyl-sn-glycero-3-phosphocholine + Linoleate (R07064, EC 3.1.1.4). Catalysed by secretory phospholipase A2: 125766548, GXIVsPLA2, 125768727, 125768728, 125771556; calcium-independent phospholipase A2: iPLA2-VIA.
* Glutaminyl-tRNA <=> L-Glutamine. ATP + L-Glutamine + tRNA(Gln) <=> AMP + Diphosphate + Glutaminyl-tRNA (R03652, EC 6.1.1.18). Catalysed by glutaminyl-tRNA synthetase: GlnRS (125761867).
* L-Dopachrome <=> 5,6-Dihydroxyindole-2-carboxylate (R03673, EC 5.3.3.12). Catalysed by dopachrome tautomerase: 125761605, 125766012, 125766014, 125766015.
* 5,6-Dihydroxyindole <=> Indole-5,6-quinone. 2 5,6-Dihydroxyindole + Oxygen <=> 2 Indole-5,6-quinone + 2 H2O (R04884, EC 1.14.18.1). Catalysed by tyrosinase: 125765277, 125772415.
* 2-Dehydro-3-deoxy-L-fuconate <=> L-Fuconate. L-Fuconate <=> 2-Dehydro-3-deoxy-L-fuconate + H2O (R03688, EC 4.2.1.68). Catalysed by L-fuconate dehydratase: 125768130.
